GCA_000018045.1 (dienerlab/2026_strain_course): L-tryptophan degradation V (side chain pathway)
Organism: an organism or community that the file does not name
47 reactions and 19 genes.

- NAD + Ethanol <-> H+ + NADH + Acetaldehyde in the cytosol. Ethanol:NAD+ oxidoreductase (EC 1.1.1.1), encoded by CP000822_1_1101 or CP000822_1_1211 or CP000822_1_2578 or CP000822_1_284 or CP000822_1_3465 or CP000822_1_4187.
- H2O + NAD + Acetaldehyde -> 2 H+ + NADH + Acetate in the cytosol. Acetaldehyde:NAD+ oxidoreductase (EC 1.2.1.3), encoded by CP000822_1_1101 or CP000822_1_1206 or CP000822_1_1231 or CP000822_1_1289 or CP000822_1_2136 or CP000822_1_3325 or CP000822_1_3338 or CP000822_1_3857 or CP000822_1_4186.
- H2O + NADP + Acetaldehyde -> 2 H+ + NADPH + Acetate in the cytosol. Acetaldehyde:NADP+ oxidoreductase (EC 1.2.1.4), encoded by CP000822_1_1206 or CP000822_1_1231 or CP000822_1_1289 or CP000822_1_2136 or CP000822_1_3338 or CP000822_1_3857 or CP000822_1_4186.
- 2 H+ + NADH + beta-Alanine <-> H2O + NAD + 3-Aminopropanal in the cytosol. 3-aminopropanal:NAD+ oxidoreductase (EC 1.2.1.3), encoded by CP000822_1_1101 or CP000822_1_1206 or CP000822_1_1231 or CP000822_1_1289 or CP000822_1_2136 or CP000822_1_3325 or CP000822_1_3338 or CP000822_1_3857 or CP000822_1_4186.
- NAD + Glycerol <-> H+ + NADH + D-Glyceraldehyde in the cytosol. Glycerol:NAD+ oxidoreductase (EC 1.1.1.1), encoded by CP000822_1_1101 or CP000822_1_1211 or CP000822_1_2279 or CP000822_1_2480 or CP000822_1_2578 or CP000822_1_284 or CP000822_1_336 or CP000822_1_3465 or CP000822_1_3654 or CP000822_1_3664 or CP000822_1_4187.
- NAD + Retinol <-> H+ + NADH + Retinal in the cytosol. Retinol:NAD+ oxidoreductase (EC 1.1.1.1), encoded by CP000822_1_1101 or CP000822_1_1211 or CP000822_1_2578 or CP000822_1_284 or CP000822_1_3465 or CP000822_1_4187.
- NADH + Mevaldate -> NAD + Mevalonic acid in the cytosol. (R)-Mevalonate:NAD+ oxidoreductase (EC 1.1.1.1), encoded by CP000822_1_1101 or CP000822_1_1211 or CP000822_1_2578 or CP000822_1_284 or CP000822_1_3465 or CP000822_1_4187.
- H+ + NADH + Propanal <-> NAD + Optal in the cytosol. Propane-1,3-diol:NAD+ 1-oxidoreductase (EC 1.1.1.1), encoded by CP000822_1_1101 or CP000822_1_1211 or CP000822_1_2578 or CP000822_1_284 or CP000822_1_3465 or CP000822_1_4187.
- NAD + 2-phenylethanol <-> H+ + NADH + alpha-Tolualdehyde in the cytosol. Phenylethylalcohol:NAD+ oxidoreductase (EC 1.1.1.1), encoded by CP000822_1_1101 or CP000822_1_1211 or CP000822_1_2578 or CP000822_1_284 or CP000822_1_3465 or CP000822_1_4187.
- H2O + NAD + alpha-Tolualdehyde <-> H+ + NADH + PACT in the cytosol. Phenylacetaldehyde:NAD+ oxidoreductase (EC 1.2.1.39), encoded by CP000822_1_1206 or CP000822_1_1231 or CP000822_1_1289 or CP000822_1_2136 or CP000822_1_3325 or CP000822_1_3338 or CP000822_1_3857 or CP000822_1_4186.
- H2O + NADP + alpha-Tolualdehyde <-> H+ + NADPH + PACT in the cytosol. Aldehyde:NADP+ oxidoreductase (EC 1.2.1.5), encoded by CP000822_1_1206 or CP000822_1_1231 or CP000822_1_1289 or CP000822_1_2136 or CP000822_1_3325 or CP000822_1_3338 or CP000822_1_3857 or CP000822_1_4186.
- H2O + NAD + Protocatechuatealdehyde <-> 2 H+ + NADH + Homoprotocatechuate in the cytosol. 3,4-Dihydroxyphenylacetaldehyde:NAD+ oxidoreductase (EC 1.2.1.3), encoded by CP000822_1_1101 or CP000822_1_1206 or CP000822_1_1231 or CP000822_1_1289 or CP000822_1_2136 or CP000822_1_3325 or CP000822_1_3338 or CP000822_1_3857 or CP000822_1_4186.
- H2O + NADP + Protocatechuatealdehyde <-> 2 H+ + NADPH + Homoprotocatechuate in the cytosol. 3,4-Dihydroxyphenylacetaldehyde:NADP+ oxidoreductase (EC 1.2.1.5), encoded by CP000822_1_1206 or CP000822_1_1231 or CP000822_1_1289 or CP000822_1_2136 or CP000822_1_3325 or CP000822_1_3338 or CP000822_1_3857 or CP000822_1_4186.
- NAD + Tyrosol <-> H+ + NADH + 4-Hydroxyphenylacetaldehyde in the cytosol. 4-Hydroxyphenylethanol:NAD+ oxidoreductase (EC 1.1.1.1), encoded by CP000822_1_1101 or CP000822_1_1211 or CP000822_1_2578 or CP000822_1_284 or CP000822_1_3465 or CP000822_1_4187.
- H2O + NAD + 4-Hydroxyphenylacetaldehyde <-> 2 H+ + NADH + 4-Hydroxyphenylacetate in the cytosol. 4-Hydroxyphenylacetaldehyde:NAD+ oxidoreductase (EC 1.2.1.29), encoded by CP000822_1_1206 or CP000822_1_1231 or CP000822_1_1289 or CP000822_1_2136 or CP000822_1_3338 or CP000822_1_3857.
- H2O + NADP + 4-Hydroxyphenylacetaldehyde <-> 2 H+ + NADPH + 4-Hydroxyphenylacetate in the cytosol. 4-Hydroxyphenylacetaldehyde:NADP+ oxidoreductase (EC 1.2.1.5), encoded by CP000822_1_1206 or CP000822_1_1231 or CP000822_1_1289 or CP000822_1_2136 or CP000822_1_3325 or CP000822_1_3338 or CP000822_1_3857 or CP000822_1_4186.
- NAD + 5beta-Cholestane-3alpha,7alpha,26-triol <-> H+ + NADH + 3alpha,7alpha-Dihydroxy-5beta-cholestan-26-al in the cytosol. rxn03282 (EC 1.1.1.1), encoded by CP000822_1_1101 or CP000822_1_1211 or CP000822_1_2578 or CP000822_1_284 or CP000822_1_3465 or CP000822_1_4187.
- NAD + 3,4-Dihydroxyphenylethyleneglycol <-> H+ + NADH + 3,4-Dihydroxymandelaldehyde in the cytosol. 3,4-Dihydroxyphenylethyleneglycol:NAD+ oxidoreductase (EC 1.1.1.1), encoded by CP000822_1_1101 or CP000822_1_1211 or CP000822_1_2578 or CP000822_1_284 or CP000822_1_3465 or CP000822_1_4187.
- H2O + NAD + 3,4-Dihydroxymandelaldehyde <-> 2 H+ + NADH + Dihydroxymandelic acid in the cytosol. 3,4-Dihydroxymandelaldehyde:NAD+ oxidoreductase (EC 1.2.1.3), encoded by CP000822_1_1101 or CP000822_1_1206 or CP000822_1_1231 or CP000822_1_1289 or CP000822_1_2136 or CP000822_1_3325 or CP000822_1_3338 or CP000822_1_3857 or CP000822_1_4186.
- H2O + NADP + 3,4-Dihydroxymandelaldehyde <-> 2 H+ + NADPH + Dihydroxymandelic acid in the cytosol. 3,4-Dihydroxymandelaldehyde:NADP+ oxidoreductase (EC 1.2.1.5), encoded by CP000822_1_1206 or CP000822_1_1231 or CP000822_1_1289 or CP000822_1_2136 or CP000822_1_3325 or CP000822_1_3338 or CP000822_1_3857 or CP000822_1_4186.
- H2O + NAD + 3-Methoxy-4-hydroxyphenylacetaldehyde <-> 2 H+ + NADH + Homovanillate in the cytosol. 3-Methoxy-4-hydroxyphenylacetaldehyde:NAD+ oxidoreductase (EC 1.2.1.5), encoded by CP000822_1_1206 or CP000822_1_1231 or CP000822_1_1289 or CP000822_1_2136 or CP000822_1_3325 or CP000822_1_3338 or CP000822_1_3857 or CP000822_1_4186.
- H2O + NADP + 3-Methoxy-4-hydroxyphenylacetaldehyde <-> 2 H+ + NADPH + Homovanillate in the cytosol. 3-Methoxy-4-hydroxyphenylacetaldehyde:NADP+ oxidoreductase (EC 1.2.1.5), encoded by CP000822_1_1206 or CP000822_1_1231 or CP000822_1_1289 or CP000822_1_2136 or CP000822_1_3325 or CP000822_1_3338 or CP000822_1_3857 or CP000822_1_4186.
- H2O + NAD + 3-Methoxy-4-hydroxyphenylglycolaldehyde <-> 2 H+ + NADH + Vanillylmandelic acid in the cytosol. 3-Methoxy-4-hydroxyphenylglycolaldehyde:NAD+ oxidoreductase (EC 1.2.1.3), encoded by CP000822_1_1101 or CP000822_1_1206 or CP000822_1_1231 or CP000822_1_1289 or CP000822_1_2136 or CP000822_1_3325 or CP000822_1_3338 or CP000822_1_3857 or CP000822_1_4186.
- H2O + NADP + 3-Methoxy-4-hydroxyphenylglycolaldehyde <-> 2 H+ + NADPH + Vanillylmandelic acid in the cytosol. 3-Methoxy-4-hydroxyphenylglycolaldehyde:NADP+ oxidoreductase (EC 1.2.1.5), encoded by CP000822_1_1206 or CP000822_1_1231 or CP000822_1_1289 or CP000822_1_2136 or CP000822_1_3325 or CP000822_1_3338 or CP000822_1_3857 or CP000822_1_4186.
- H2O + NAD + Methylimidazoleacetaldehyde <-> 2 H+ + NADH + Methylimidazoleacetate in the cytosol. 3-Methylimidazole acetaldehyde:NAD+ oxidoreductase (EC 1.2.1.5), encoded by CP000822_1_1206 or CP000822_1_1231 or CP000822_1_1289 or CP000822_1_2136 or CP000822_1_3325 or CP000822_1_3338 or CP000822_1_3857 or CP000822_1_4186.
- NAD + Isoamyl alcohol <-> H+ + NADH + 3-Methylbutanal in the cytosol. 3-Methylbutanol:NAD(P) oxidoreductase (EC 1.1.1.1), encoded by CP000822_1_1101 or CP000822_1_1211 or CP000822_1_2578 or CP000822_1_284 or CP000822_1_3465 or CP000822_1_4187.
- NAD + 1-Naphthalenemethanol <-> H+ + NADH + 1-Naphthaldehyde in the cytosol. 1-hydroxymethylnaphthalene:NAD+ oxidoreductase (EC 1.1.1.1), encoded by CP000822_1_1101 or CP000822_1_1211 or CP000822_1_2578 or CP000822_1_284 or CP000822_1_3465 or CP000822_1_4187.
- NAD + (2-Naphthyl)methanol <-> H+ + NADH + 2-Naphthaldehyde in the cytosol. (2-naphthyl)methanol:NAD+ oxidoreductase (EC 1.1.1.1), encoded by CP000822_1_1101 or CP000822_1_1211 or CP000822_1_2578 or CP000822_1_284 or CP000822_1_3465 or CP000822_1_4187.
- NAD + Chloral hydrate -> 2 H+ + NADH + Trichloroacetate in the cytosol. Chloral:NAD(P)+ oxidoreductase (EC 1.2.1.5), encoded by CP000822_1_1206 or CP000822_1_1231 or CP000822_1_1289 or CP000822_1_2136 or CP000822_1_3325 or CP000822_1_3338 or CP000822_1_3857 or CP000822_1_4186.
- H+ + NADH + Chloral hydrate -> H2O + NAD + Trichloroethanol in the cytosol. Trichloroethanol:NAD+ oxidoreductase (EC 1.1.1.1), encoded by CP000822_1_1101 or CP000822_1_1211 or CP000822_1_2578 or CP000822_1_284 or CP000822_1_3465 or CP000822_1_4187.
- H2O + NAD + Butanal -> 2 H+ + NADH + Butyrate in the cytosol. aldehyde dehydrogenase [NAD(P)+] (EC 1.2.1.5), encoded by CP000822_1_1206 or CP000822_1_1231 or CP000822_1_1289 or CP000822_1_2136 or CP000822_1_3325 or CP000822_1_3338 or CP000822_1_3857 or CP000822_1_4186.
- H2O + NADP + Indoleacetaldehyde <-> 2 H+ + NADPH + Indoleacetate in the cytosol. aldehyde dehydrogenase (indole-3-acetaldehyde, NADP), mitochondrial (EC 1.2.1.5), encoded by CP000822_1_1206 or CP000822_1_1231 or CP000822_1_1289 or CP000822_1_2136 or CP000822_1_3325 or CP000822_1_3338 or CP000822_1_3857 or CP000822_1_4186.
- H2O + NAD + Decanal <-> 2 H+ + NADH + Decanoate in the cytosol. aldehyde dehydrogenase [NAD(P)+] (EC 1.2.1.5), encoded by CP000822_1_1206 or CP000822_1_1231 or CP000822_1_1289 or CP000822_1_2136 or CP000822_1_3325 or CP000822_1_3338 or CP000822_1_3857 or CP000822_1_4186.
- H2O + NAD + Dodecanal <-> 2 H+ + NADH + ddca in the cytosol. aldehyde dehydrogenase [NAD(P)+] (EC 1.2.1.5), encoded by CP000822_1_1206 or CP000822_1_1231 or CP000822_1_1289 or CP000822_1_2136 or CP000822_1_3325 or CP000822_1_3338 or CP000822_1_3857 or CP000822_1_4186.
- H2O + NAD + tetradecanal <-> 2 H+ + NADH + Myristic acid in the cytosol. aldehyde dehydrogenase [NAD(P)+] (EC 1.2.1.5), encoded by CP000822_1_1206 or CP000822_1_1231 or CP000822_1_1289 or CP000822_1_2136 or CP000822_1_3325 or CP000822_1_3338 or CP000822_1_3857 or CP000822_1_4186.
- H2O + NAD + pentanal <-> 2 H+ + NADH + Valerate in the cytosol. aldehyde dehydrogenase [NAD(P)+] (EC 1.2.1.5), encoded by CP000822_1_1206 or CP000822_1_1231 or CP000822_1_1289 or CP000822_1_2136 or CP000822_1_3325 or CP000822_1_3338 or CP000822_1_3857 or CP000822_1_4186.
- H2O + NAD + hexanal <-> 2 H+ + NADH + Hexanoate in the cytosol. aldehyde dehydrogenase [NAD(P)+] (EC 1.2.1.5), encoded by CP000822_1_1206 or CP000822_1_1231 or CP000822_1_1289 or CP000822_1_2136 or CP000822_1_3325 or CP000822_1_3338 or CP000822_1_3857 or CP000822_1_4186.
- H2O + NAD + Heptanal <-> 2 H+ + NADH + HPA in the cytosol. aldehyde dehydrogenase [NAD(P)+] (EC 1.2.1.5), encoded by CP000822_1_1206 or CP000822_1_1231 or CP000822_1_1289 or CP000822_1_2136 or CP000822_1_3325 or CP000822_1_3338 or CP000822_1_3857 or CP000822_1_4186.
- H2O + NAD + nonanal <-> 2 H+ + NADH + Nonanoate in the cytosol. aldehyde dehydrogenase [NAD(P)+] (EC 1.2.1.5), encoded by CP000822_1_1206 or CP000822_1_1231 or CP000822_1_1289 or CP000822_1_2136 or CP000822_1_3325 or CP000822_1_3338 or CP000822_1_3857 or CP000822_1_4186.
- H+ + NADH + Aldophosphamide <-> NAD + Alcophosphamide in the cytosol. alcophosphamide:NAD+ oxidoreductase (EC 1.1.1.1), encoded by CP000822_1_1101 or CP000822_1_1211 or CP000822_1_2578 or CP000822_1_284 or CP000822_1_3465 or CP000822_1_4187.
- H2O + NAD + Aldophosphamide <-> 2 H+ + NADH + Carboxyphosphamide in the cytosol. carboxyphosphamide:NAD+ oxidoreductase (EC 1.2.1.5), encoded by CP000822_1_1206 or CP000822_1_1231 or CP000822_1_1289 or CP000822_1_2136 or CP000822_1_3325 or CP000822_1_3338 or CP000822_1_3857 or CP000822_1_4186.
- H2O + NADP + Aldophosphamide <-> 2 H+ + NADPH + Carboxyphosphamide in the cytosol. carboxyphosphamide:NADP+ oxidoreductase (EC 1.2.1.5), encoded by CP000822_1_1206 or CP000822_1_1231 or CP000822_1_1289 or CP000822_1_2136 or CP000822_1_3325 or CP000822_1_3338 or CP000822_1_3857 or CP000822_1_4186.
- NAD + 2-Phenyl-1,3-propanediol monocarbamate <-> H+ + NADH + 3-Carbamoyl-2-phenylpropionaldehyde in the cytosol. 2-phenyl-1,3-propanediol monocarbamate:NAD+ oxidoreductase (EC 1.1.1.1), encoded by CP000822_1_1101 or CP000822_1_1211 or CP000822_1_2578 or CP000822_1_284 or CP000822_1_3465 or CP000822_1_4187.
- H2O + NAD + 3-Carbamoyl-2-phenylpropionaldehyde <-> 2 H+ + NADH + 3-Carbamoyl-2-phenylpropionic acid in the cytosol. 3-carbamoyl-2-phenylpropionaldehyde:NAD+ oxidoreductase (EC 1.2.1.5), encoded by CP000822_1_1206 or CP000822_1_1231 or CP000822_1_1289 or CP000822_1_2136 or CP000822_1_3325 or CP000822_1_3338 or CP000822_1_3857 or CP000822_1_4186.
- NAD + 4-Hydroxy-5-phenyltetrahydro-1,3-oxazin-2-one <-> H+ + NADH + 5-Phenyl-1,3-oxazinane-2,4-dione in the cytosol. 4-hydroxy-5-phenyltetrahydro-1,3-oxazin-2-one:NAD+ oxidoreductase (EC 1.1.1.1), encoded by CP000822_1_1101 or CP000822_1_1211 or CP000822_1_2578 or CP000822_1_284 or CP000822_1_3465 or CP000822_1_4187.
- NAD + trans-3-Chloro-2-propene-1-ol <-> H+ + NADH + 3-Chloroallyl aldehyde in the cytosol. trans-3-Chloro-2-propene-1-ol:NAD+ oxidoreductase (EC 1.1.1.1), encoded by CP000822_1_1101 or CP000822_1_1211 or CP000822_1_2578 or CP000822_1_284 or CP000822_1_3465 or CP000822_1_4187.
- NAD + cis-3-Chloro-2-propene-1-ol <-> H+ + NADH + cis-3-Chloroallyl aldehyde in the cytosol. cis-3-Chloro-2-propene-1-ol:NAD+ oxidoreductase (EC 1.1.1.1), encoded by CP000822_1_1101 or CP000822_1_1211 or CP000822_1_2578 or CP000822_1_284 or CP000822_1_3465 or CP000822_1_4187.

Genes: CP000822_1_1101, CP000822_1_1206, CP000822_1_1231, CP000822_1_1289, CP000822_1_2136, CP000822_1_3325, CP000822_1_3338, CP000822_1_3857, CP000822_1_4186, CP000822_1_1211, CP000822_1_2578, CP000822_1_284, CP000822_1_3465, CP000822_1_4187, CP000822_1_2279, CP000822_1_2480, CP000822_1_336, CP000822_1_3654, CP000822_1_3664